One subsystem of Path2Models BMID000000141819, a genome-scale metabolic model of Clostridium botulinum (strain Kyoto / Type A2): 57 reactions and 55 genes.
The model assigns no subsystems; reactions are grouped by the KEGG pathway of their KEGG reaction, so a group may be only a fragment of its pathway. Arrows are two-way because the pipeline did not curate directions.

1. Uroporphyrinogen I carboxy-lyase, EC 4.1.1.37
   4 H(+) + uroporphyrinogen I <-> 4 CO(2) + coproporphyrinogen I  (intracellular)
   Genes: CLM_1727 or CLM_1734 or CLM_2450 or MetaCyc_GCO3_1669_MONOMER or MetaCyc_GCO3_1673_MONOMER or MetaCyc_GCO3_1676_MONOMER or MetaCyc_GCO3_2373_MONOMER

2. coproporphyrinogen-III:S-adenosyl-L-methionine oxidoreductase(decarboxylating), EC 1.3.99.22
   2 CO(2) + 2 5'-deoxyadenosine + protoporphyrinogen(2-) + 2 L-methionine zwitterion <-> 2 S-adenosyl-L-methionine + coproporphyrinogen III(4-)  (intracellular)
   Genes: CLM_3357 or CLM_3461 or MetaCyc_GCO3_3360_MONOMER or MetaCyc_GCO3_3258_MONOMER

3. S-adenosyl-L-methionine:uroporphyrin-III C-methyltransferase, EC 2.1.1.107
   H(+) + 2 S-adenosyl-L-homocysteine + dihydrosirohydrochlorin <-> 2 S-adenosyl-L-methionine + uroporphyrinogen III(8-)  (intracellular)
   Genes: CLM_1069

4. S-adenosyl-L-methionine:cobalt-factor-II C20-methyltransferase, EC 2.1.1.151
   H(+) + S-adenosyl-L-homocysteine + cobalt-factor III <-> S-adenosyl-L-methionine + cobalt-sirohydrochlorin  (intracellular)
   Genes: CLM_1097

5. R05809, EC 2.1.1.131
   S-adenosyl-L-homocysteine + cobalt-precorrin 4 <-> S-adenosyl-L-methionine + cobalt-precorrin 3  (intracellular)
   Genes: CLM_1100

6. cobalt-precorrin-4 methyltransferase, EC 2.1.1.133
   H(+) + S-adenosyl-L-homocysteine + cobalt-precorrin 5 <-> S-adenosyl-L-methionine + cobalt-precorrin 4  (intracellular)
   Genes: CLM_1098

7. R07774, EC 2.1.1.-
   CO(2) + S-adenosyl-L-homocysteine + cobalt-precorrin-7 <-> S-adenosyl-L-methionine + cobalt-dihydro-precorrin 6  (intracellular)
   Genes: CLM_1087

8. S-adenosyl-L-methionine:precorrin-7 C15-methyltransferase (C-12-decarboxylating), EC 2.1.1.196
   H(+) + S-adenosyl-L-homocysteine + cobalt-precorrin-8X <-> S-adenosyl-L-methionine + cobalt-precorrin-7  (intracellular)
   Genes: CLM_1090

9. S-adenosyl-L-methionine:precorrin-4 C20-methyltransferase, EC 2.1.1.130
   H(+) + precorrin-3A(7-) + S-adenosyl-L-homocysteine <-> S-adenosyl-L-methionine + dihydrosirohydrochlorin  (intracellular)
   Genes: CLM_1097

10. S-adenosyl-L-methionine:precorrin-3B C17-methyltransferase, EC 2.1.1.131
   2 H(+) + precorrin-4(8-) + S-adenosyl-L-homocysteine <-> precorrin-3B(7-) + S-adenosyl-L-methionine  (intracellular)
   Genes: CLM_1100

11. S-adenosyl-L-methionine:precorrin-4 C11 methyltransferase, EC 2.1.1.133
   H(+) + precorrin-5(8-) + S-adenosyl-L-homocysteine <-> precorrin-4(8-) + S-adenosyl-L-methionine  (intracellular)
   Genes: CLM_1098 or MetaCyc_GCO3_1058_MONOMER

12. S-adenosyl-L-methionine:cobalt-precorrin-5B (C1)-methyltransferase, EC 2.1.1.195
   2 H(+) + S-adenosyl-L-homocysteine + cobalt-precorrin-6A <-> S-adenosyl-L-methionine + Cobalt-precorrin 5B  (intracellular)
   Genes: CLM_1086

13. cobalt-precorrin 5A acylhydrolase, EC 3.7.1.12
   H(+) + acetaldehyde + Cobalt-precorrin 5B <-> 2 H(+) + H2O + cobalt-precorrin 5  (intracellular)
   Genes: CLM_1099

14. S-Adenosyl-L-methionine:1-precorrin-6Y C5,15-methyltransferase (C-12-decarboxylating), EC 2.1.1.132
   2 H(+) + CO(2) + precorrin-8X(7-) + 2 S-adenosyl-L-homocysteine <-> 2 S-adenosyl-L-methionine + precorrin-6B  (intracellular)
   Genes: MetaCyc_GCO3_1047_MONOMER or MetaCyc_GCO3_1050_MONOMER

15. S-adenosyl-L-methionine:magnesium-protoporphyrin-IX O-methyltransferase, EC 2.1.1.11
   S-adenosyl-L-homocysteine + magnesium-protoporphyrin IX 13-monomethyl ester <-> S-adenosyl-L-methionine + Mg-protoporphyrin  (intracellular)

16. Magnesium-protoporphyrin IX chelatase, EC 6.6.1.1
   H2O + ATP + Mg(2+) + Protoporphyrin <-> 3 H(+) + ADP + phosphate + Mg-protoporphyrin  (intracellular)
   Genes: MetaCyc_GCO3_2652_MONOMER

17. precorrin-6Y:NADP+ oxidoreductase, EC 1.3.1.54
   H(+) + H(+) + precorrin-6A + NADPH <-> NADP(+) + precorrin-6B  (intracellular)
   Genes: CLM_1101

18. R05812, EC 1.3.1.54
   H(+) + cobalt-precorrin-6A + NADPH <-> NADP(+) + cobalt-dihydro-precorrin 6  (intracellular)
   Genes: CLM_1101

19. magnesium-protoporphyrin-IX 13-monomethyl ester,NADPH:oxygen oxidoreductase (hydroxylating), EC 1.14.13.81
   H2O + NADP(+) + 131-hydroxy-magnesium-protoporphyrin IX 13-monomethyl ester <-> H(+) + dioxygen + NADPH + magnesium-protoporphyrin IX 13-monomethyl ester  (intracellular)

20. Fe(II):oxygen oxidoreductase, EC 1.16.3.1
   4 H(+) + 4 Fe(2+) + dioxygen <-> 4 Fe(3+) + 2 H2O  (intracellular)
   Genes: CLM_1942

21. Coproporphyrinogen:oxygen oxidoreductase(decarboxylating), EC 1.3.3.3
   2 H(+) + dioxygen + coproporphyrinogen III(4-) <-> 2 CO(2) + 2 H2O + protoporphyrinogen(2-)  (intracellular)
   Genes: CLM_3357 or CLM_3461 or MetaCyc_GCO3_3360_MONOMER

22. Uroporphyrinogen-III carboxy-lyase, EC 4.1.1.37
   4 H(+) + uroporphyrinogen III(8-) <-> 4 CO(2) + coproporphyrinogen III(4-)  (intracellular)
   Genes: CLM_1727 or CLM_1734 or CLM_2450 or MetaCyc_GCO3_1669_MONOMER or MetaCyc_GCO3_1673_MONOMER or MetaCyc_GCO3_1676_MONOMER or MetaCyc_GCO3_2373_MONOMER

23. L-threonine-O-3-phosphate carboxy-lyase, EC 4.1.1.81
   H(+) + O-phosphonato-L-threonine(2-) <-> CO(2) + (R)-1-ammoniopropan-2-yl phosphate(1-)  (intracellular)
   Genes: CLM_1063

24. adenosylcobyric acid:(R)-1-aminopropan-2-yl phosphate ligase, EC 6.3.1.10
   H(+) + ADP + adenosylcobinamide phosphate(1-) + phosphate <-> (R)-1-ammoniopropan-2-yl phosphate(1-) + ATP + adenosylcobyrate  (intracellular)
   Genes: CLM_1062 or MetaCyc_GCO3_1023_MONOMER

25. R05225, EC 6.3.5.10
   4 H(+) + 4 ADP + adenosylcobyrate + 4 L-glutamate + 4 phosphate <-> adenosylcob(III)yrinate a,c-diamide + 4 H2O + 4 ATP + 4 L-glutamine zwitterion  (intracellular)
   Genes: CLM_1061 or MetaCyc_GCO3_2350_MONOMER or MetaCyc_GCO3_2351_MONOMER or MetaCyc_GCO3_1022_MONOMER

26. ATP:cob(I)yrinic acid-a,c-diamide Cobeta-adenosyltransferase, EC 2.5.1.17
   H(+) + ATP + Cob(I)yrinate a,c diamide <-> adenosylcob(III)yrinate a,c-diamide + triphosphate(4-)  (intracellular)
   Genes: CLM_1105

27. ATP:cobinamide Cobeta-adenosyltransferase, EC 2.5.1.17
   H(+) + cob(I)inamide + ATP <-> triphosphate(4-) + adenosylcobinamide  (intracellular)
   Genes: CLM_1105 or MetaCyc_GCO3_1065_MONOMER

28. R05221, EC 2.7.1.156
   H(+) + ADP + adenosylcobinamide phosphate(1-) <-> ATP + adenosylcobinamide  (intracellular)
   Genes: CLM_1056 or MetaCyc_GCO3_1018_MONOMER

29. R06558, EC 2.7.1.156
   H(+) + GTP + adenosylcobinamide <-> H(+) + GDP(2-) + adenosylcobinamide phosphate(1-)  (intracellular)
   Genes: CLM_1056

30. R05222, EC 2.7.7.62
   H(+) + GTP + adenosylcobinamide phosphate(1-) <-> diphosphate(3-) + adenosylcobinamide-GDP  (intracellular)
   Genes: CLM_1056 or MetaCyc_GCO3_1018_MONOMER

31. R05223, EC 2.7.8.26
   H(+) + GMP(3-) + adenosylcobalamin <-> adenosylcobinamide-GDP + alpha-ribazole  (intracellular)
   Genes: CLM_0963 or MetaCyc_GCO3_931_MONOMER

32. R04594, EC 3.1.3.73
   alpha-ribazole + phosphate <-> alpha-ribazole 5'-phosphate(2-) + H2O  (intracellular)
   Genes: CLM_0961 or MetaCyc_GCO3_929_MONOMER

33. Nicotinate-nucleotide:dimethylbenzimidazole phospho-D-ribosyltransferase, EC 2.4.2.21
   H(+) + alpha-ribazole 5'-phosphate(2-) + nicotinate <-> 5,6-dimethylbenzimidazole + nicotinate beta-D-ribonucleotide  (intracellular)

34. L-glutamate:tRNA(Glu) ligase (AMP-forming), EC 6.1.1.17, 6.1.1.24
   ATP + L-glutamate + tRNA(Glu) <-> diphosphate(3-) + AMP + L-glutamyl-tRNA(Glu)  (intracellular)
   Genes: CLM_1252 or MetaCyc_GCO3_1208_MONOMER

35. adenosylcobyric acid:(R)-1-aminopropan-2-ol ligase (ADP-forming), EC 6.3.1.10
   H(+) + adenosylcobinamide + ADP + phosphate <-> (2R)-2-hydroxypropylammonium + ATP + adenosylcobyrate  (intracellular)
   Genes: CLM_1062

36. adenosylcobinamide amidohydrolase, EC 3.5.1.90
   H2O + adenosylcobinamide <-> (2R)-2-hydroxypropylammonium + adenosylcobyrate  (intracellular)
   Genes: CLM_1062

37. ATP:cob(I)alamin Co-beta-adenosyltransferase, EC 2.5.1.17
   H(+) + ATP + cob(I)alamin <-> triphosphate(4-) + adenosylcobalamin  (intracellular)
   Genes: MetaCyc_GCO3_1065_MONOMER

38. R05224, EC 6.3.5.9
   2 H2O + 2 ATP + 2 L-glutamine zwitterion + hydrogenobyrinate <-> 2 H(+) + 2 ADP + 2 L-glutamate + 2 phosphate + hydrogenobyrinate a,c-diamide  (intracellular)
   Genes: CLM_1072 or MetaCyc_GCO3_1033_MONOMER

39. cobyrinate:L-glutamine amido-ligase (ADP-forming), EC 6.3.5.11
   2 H(+) + 2 ADP + 2 L-glutamate + 2 phosphate + cob(II)yrinic acid a,c diamide(4-) <-> cob(II)yrinate(6-) + 2 H2O + 2 ATP + 2 L-glutamine zwitterion  (intracellular)
   Genes: CLM_1072

40. R05814, EC 5.4.1.2
   cob(II)yrinate(6-) <-> cobalt-precorrin-8X  (intracellular)
   Genes: CLM_1073

41. hydrogenobyrinic-acid-a,c-diamide:cobalt cobalt-ligase (ADP-forming), EC 6.6.1.2
   H2O + ATP + Co(2+) + hydrogenobyrinate a,c-diamide <-> 3 H(+) + ADP + phosphate + cob(II)yrinic acid a,c diamide(4-)  (intracellular)

42. protoporphyrinogen IX:menaquinone oxidoreductase, EC 1.3.5.3
   Protoporphyrin + 3 Menaquinol <-> protoporphyrinogen(2-) + 3 Menaquinone  (intracellular)
   Genes: CLM_1178

43. protoporphyrinogen-IX:oxygen oxidoreductase, EC 1.3.3.4
   3 hydrogen peroxide + Protoporphyrin <-> protoporphyrinogen(2-) + 3 dioxygen  (intracellular)
   Genes: CLM_1178

44. magnesium-protoporphyrin-IX 13-monomethyl ester,NADPH:oxygen oxidoreductase (hydroxylating), EC 1.14.13.81
   2 H2O + NADP(+) + 131-oxo-magnesium-protoporphyrin IX 13-monomethyl ester <-> H(+) + dioxygen + NADPH + 131-hydroxy-magnesium-protoporphyrin IX 13-monomethyl ester  (intracellular)

45. magnesium-protoporphyrin-IX 13-monomethyl ester,NADPH:oxygen oxidoreductase (hydroxylating), EC 1.14.13.81
   2 H2O + NADP(+) + divinyl protochlorophyllide a <-> H(+) + dioxygen + NADPH + 131-oxo-magnesium-protoporphyrin IX 13-monomethyl ester  (intracellular)

46. Chlorophyllide-a:NADP+ 7,8-oxidoreductase, EC 1.3.1.33
   H(+) + NADPH + monovinyl protochlorophyllide a <-> NADP(+) + chlorophyllide a  (intracellular)

47. ATP-dependent ferredoxin:protochlorophyllide-a 7,8-oxidoreductase, EC 1.3.7.7
   reduced ferredoxin + 2 ATP + chlorophyllide a <-> oxidized ferredoxin + 2 ADP + 2 phosphate + monovinyl protochlorophyllide a  (intracellular)

48. chlorophyllide-a:NADP+ oxidoreductase, EC 1.3.1.33, 1.3.1.75
   H(+) + NADPH + divinyl protochlorophyllide a <-> NADP(+) + monovinyl protochlorophyllide a  (intracellular)

49. S-Adenosyl-L-methionine:uroporphyrin-III C-methyltransferase, EC 1.3.1.76, 2.1.1.107
   H(+) + NADH(2-) + sirohydrochlorin <-> NAD(+) + dihydrosirohydrochlorin  (intracellular)
   Genes: CLM_1067

50. sirohydrochlorin cobalt-lyase, EC 4.99.1.3
   H(+) + cobalt-sirohydrochlorin <-> Co(2+) + sirohydrochlorin  (intracellular)
   Genes: CLM_1103 or MetaCyc_GCO3_1063_MONOMER

51. S-Adenosyl-L-methionine:uroporphyrin-III C-methyltransferase, EC 4.99.1.4
   H(+) + 2 H(+) + siroheme <-> Fe(2+) + sirohydrochlorin  (intracellular)
   Genes: CLM_1067 or MetaCyc_GCO3_1030_MONOMER

52. protoheme ferro-lyase (protoporphyrin-forming), EC 4.99.1.1
   2 H(+) + heme b <-> Fe(2+) + Protoporphyrin  (intracellular)

53. Hydroxymethylbilane hydro-lyase(cyclizing), EC 4.2.1.75
   H2O + uroporphyrinogen III(8-) <-> preuroporphyrinogen(8-)  (intracellular)
   Genes: CLM_1069

54. porphobilinogen:(4-[2-carboxyethyl]-3-[carboxymethyl]pyrrol-2-yl)methyltransferase (hydrolysing), EC 2.5.1.61, 4.2.1.24, 4.3.1.8
   H2O + 4 porphobilinogen(1-) <-> 4 NH4(+) + preuroporphyrinogen(8-)  (intracellular)
   Genes: CLM_1068

55. 5-aminolevulinate hydro-lyase (adding 5-aminolevulinate and cyclizing; porphobilinogen-forming), EC 4.2.1.24
   H(+) + 2 H2O + porphobilinogen(1-) <-> 2 5-aminolevulinate  (intracellular)
   Genes: CLM_1071 or MetaCyc_GCO3_1032_MONOMER

56. Precorrin 8X 11,12-methylmutase, EC 5.4.1.2
   H(+) + precorrin-8X(7-) <-> hydrogenobyrinate  (intracellular)
   Genes: CLM_1073 or MetaCyc_GCO3_1034_MONOMER

57. ATP:L-threonine O-phosphotransferase, EC 2.7.1.177
   H(+) + O-phosphonato-L-threonine(2-) + ADP <-> L-threonine zwitterion + ATP  (intracellular)
   Genes: CLM_1104

Genes: CLM_3357, CLM_3461, MetaCyc_GCO3_3360_MONOMER, MetaCyc_GCO3_3258_MONOMER, CLM_1942, CLM_1727, CLM_1734, CLM_2450, MetaCyc_GCO3_1669_MONOMER, MetaCyc_GCO3_1673_MONOMER, MetaCyc_GCO3_1676_MONOMER, MetaCyc_GCO3_2373_MONOMER, CLM_1069, CLM_1068, CLM_1071, MetaCyc_GCO3_1032_MONOMER, CLM_1252, MetaCyc_GCO3_1208_MONOMER, CLM_1067, MetaCyc_GCO3_1030_MONOMER, CLM_1103, MetaCyc_GCO3_1063_MONOMER, CLM_1097, CLM_1100, CLM_1098, CLM_1101, CLM_1087, CLM_1090, MetaCyc_GCO3_1058_MONOMER, CLM_1073, MetaCyc_GCO3_1034_MONOMER, CLM_1072, MetaCyc_GCO3_1033_MONOMER, CLM_1105, CLM_1061, MetaCyc_GCO3_2350_MONOMER, MetaCyc_GCO3_2351_MONOMER, MetaCyc_GCO3_1022_MONOMER, MetaCyc_GCO3_1065_MONOMER, CLM_1056, MetaCyc_GCO3_1018_MONOMER, CLM_1063, CLM_0963, MetaCyc_GCO3_931_MONOMER, CLM_0961, MetaCyc_GCO3_929_MONOMER, CLM_1062, MetaCyc_GCO3_1023_MONOMER, CLM_1099, CLM_1086, CLM_1178, CLM_1104, MetaCyc_GCO3_1047_MONOMER, MetaCyc_GCO3_1050_MONOMER, MetaCyc_GCO3_2652_MONOMER

Subsystem: Porphyrin and chlorophyll metabolism